glycolysis III (from glucose) in an organism or community that the file does not name
Subsystem of Caccovivens_sp930979925_corn_gapFilled_adapted (ParkinsonLab/Chicken_microbiome), a genome-scale metabolic model of an organism or community that the file does not name. It holds 8 reactions and 5 genes.
The model file names no subsystems; reactions are grouped by the subsystem or pathway that their identifiers have in BiGG, VMH, KEGG or MetaCyc, so a group may be only a fragment of its pathway.

- D-fructose-1,6-bisphosphate ⇌ Glyceraldehyde3-phosphate + Glycerone-phosphate in the cytosol. D-fructose-1,6-bisphosphate D-glyceraldehyde-3-phosphate-lyase (glycerone-phosphate-forming) (EC 4.1.2.13, 4.1.2.7), encoded by k141_34_898_35. KEGG R01068; MetaNetX MNXR99459.
- Glyceraldehyde3-phosphate ⇌ Glycerone-phosphate in the cytosol. D-glyceraldehyde-3-phosphate aldose-ketose-isomerase (EC 5.3.1.1), encoded by k141_140_8773_8048. KEGG R01015; MetaNetX MNXR104918.
- Sedoheptulose 1,7-bisphosphate ⇌ Glycerone-phosphate + D-Erythrose4-phosphate in the cytosol. Sedoheptulose 1,7-bisphosphate D-glyceraldehyde-3-phosphate-lyase (EC 4.1.2.13, 4.1.2.7), encoded by k141_34_898_35. KEGG R01829; MetaNetX MNXR99461.
- D-fructose-1-phosphate ⇌ Glycerone-phosphate + D-Glyceraldehyde in the cytosol. D-Fructose 1-phosphate D-glyceraldehyde-3-phosphate-lyase (EC 4.1.2.13, 4.1.2.7), encoded by k141_34_898_35. KEGG R02568; MetaNetX MNXR99460.
- 1,6-di-O-phosphonato-beta-D-fructofuranose ⇌ Glyceraldehyde3-phosphate + Glycerone-phosphate in the cytosol. beta-D-fructose-1,6-bisphosphate D-glyceraldehyde-3-phosphate-lyase (glycerone-phosphate-forming) (EC 4.1.2.13, 4.1.2.7), encoded by k141_34_898_35.
- Phosphate + Glyceraldehyde3-phosphate + NAD ⇌ H+ + NADH + 1,3-Bisphospho-D-glycerate in the cytosol. D-Glyceraldehyde-3-phosphate:NAD+ oxidoreductase(phosphorylating) (EC 1.2.1.12), encoded by k141_339_4485_5483. KEGG R01061; MetaNetX MNXR100040.
- ATP + 3-Phosphoglycerate ⇌ ADP + 1,3-Bisphospho-D-glycerate in the cytosol. ATP:3-phospho-D-glycerate 1-phosphotransferase (EC 2.7.2.3), encoded by k141_140_9957_8791. KEGG R01512; MetaNetX MNXR102538.
- 2-Phospho-D-glycerate ⇌ 3-Phosphoglycerate in the cytosol. 2-Phospho-D-glycerate 2,3-phosphomutase (EC 5.4.2.12), encoded by k141_617_2171_690. KEGG R01518; MetaNetX MNXR102547.